Pathway: Amino sugar and nucleotide sugar metabolism - Enterococcus faecium DO
KEGG pathway efu00520
Organism: Enterococcus faecium DO (Prokaryotes > Bacteria > Bacilli > Enterococcus)
Genes are placed on KEGG's reference pathway by orthology. The organism may not use every step.
Class: Metabolism > Glycan biosynthesis and metabolism

UDP-MurNAc biosynthesis, Fru-6P => UDP-MurNAc (module M00995, complete in this genome)
1. D-Fructose 6-phosphate => D-Glucosamine 6-phosphate. L-Glutamine + D-Fructose 6-phosphate <=> L-Glutamate + D-Glucosamine 6-phosphate (R00768, EC 2.6.1.16). Catalysed by glutamine---fructose-6-phosphate transaminase (isomerizing): glmS (HMPREF0351_11624).
2. D-Glucosamine 6-phosphate <=> alpha-D-Glucosamine 1-phosphate. alpha-D-Glucosamine 1-phosphate <=> D-Glucosamine 6-phosphate (R02060, EC 5.4.2.10). Catalysed by phosphoglucosamine mutase: glmM (HMPREF0351_11625).
3. alpha-D-Glucosamine 1-phosphate => N-Acetyl-alpha-D-glucosamine 1-phosphate. Acetyl-CoA + alpha-D-Glucosamine 1-phosphate <=> CoA + N-Acetyl-alpha-D-glucosamine 1-phosphate (R05332, EC 2.3.1.157). Catalysed by bifunctional UDP-N-acetylglucosamine pyrophosphorylase / glucosamine-1-phosphate N-acetyltransferase: glmU (HMPREF0351_12580).
4. N-Acetyl-alpha-D-glucosamine 1-phosphate => UDP-N-acetyl-alpha-D-glucosamine. UTP + N-Acetyl-alpha-D-glucosamine 1-phosphate <=> Diphosphate + UDP-N-acetyl-alpha-D-glucosamine (R00416, EC 2.7.7.23). Catalysed by bifunctional UDP-N-acetylglucosamine pyrophosphorylase / glucosamine-1-phosphate N-acetyltransferase: glmU.
5. UDP-N-acetyl-alpha-D-glucosamine => UDP-N-acetyl-3-(1-carboxyvinyl)-D-glucosamine. Phosphoenolpyruvate + UDP-N-acetyl-alpha-D-glucosamine <=> UDP-N-acetyl-3-(1-carboxyvinyl)-D-glucosamine + Orthophosphate (R00660, EC 2.5.1.7). Catalysed by UDP-N-acetylglucosamine 1-carboxyvinyltransferase: murA (HMPREF0351_12044), murAB (HMPREF0351_10722).
6. UDP-N-acetyl-3-(1-carboxyvinyl)-D-glucosamine => UDP-N-acetylmuramate. UDP-N-acetylmuramate + NAD+ <=> UDP-N-acetyl-3-(1-carboxyvinyl)-D-glucosamine + NADH + H+ (R03191, EC 1.3.1.98). Catalysed by UDP-N-acetylmuramate dehydrogenase: murB (HMPREF0351_10683). Alternatively: UDP-N-acetylmuramate + NADP+ <=> UDP-N-acetyl-3-(1-carboxyvinyl)-D-glucosamine + NADPH + H+ (R03192, EC 1.3.1.98). Catalysed by UDP-N-acetylmuramate dehydrogenase: murB.

UDP-Glc biosynthesis, Glc => UDP-Glc (module M00549, complete in this genome)
1. alpha-D-Glucose => alpha-D-Glucose 6-phosphate. ATP + alpha-D-Glucose <=> ADP + alpha-D-Glucose 6-phosphate (R01786, EC 2.7.1.2). Catalysed by glucokinase: glcK (HMPREF0351_11707).
2. alpha-D-Glucose 6-phosphate <=> D-Glucose 1-phosphate. D-Glucose 1-phosphate <=> alpha-D-Glucose 6-phosphate (R00959, EC 5.4.2.2). Catalysed by phosphoglucomutase: pgm2 (HMPREF0351_11988), pgm (HMPREF0351_11939).
3. D-Glucose 1-phosphate <=> UDP-glucose. UTP + D-Glucose 1-phosphate <=> Diphosphate + UDP-glucose (R00289, EC 2.7.7.9). Catalysed by UTP--glucose-1-phosphate uridylyltransferase: galU (HMPREF0351_12009), galU2 (HMPREF0351_12236).

UDP-Gal biosynthesis, Gal => UDP-Gal (module M00554, complete in this genome)
1. alpha-D-Galactose => alpha-D-Galactose 1-phosphate. ATP + alpha-D-Galactose <=> ADP + alpha-D-Galactose 1-phosphate (R01092, EC 2.7.1.6). Catalysed by galactokinase: galK (HMPREF0351_10490).
2. alpha-D-Galactose 1-phosphate <=> UDP-alpha-D-galactose. UDP-glucose + alpha-D-Galactose 1-phosphate <=> D-Glucose 1-phosphate + UDP-alpha-D-galactose (R00955, EC 2.7.7.12). Catalysed by UDPglucose--hexose-1-phosphate uridylyltransferase: galT (HMPREF0351_11701).

UDP-GlcA/GalA biosynthesis, UDP-Glc => UDP-GlcA => UDP-GalA (module M00999, complete in this genome)
1. UDP-glucose => UDP-glucuronate. UDP-glucose + H2O + 2 NAD+ <=> UDP-glucuronate + 2 NADH + 2 H+ (R00286, EC 1.1.1.22). Catalysed by UDPglucose 6-dehydrogenase: ugd (HMPREF0351_11959).
2. UDP-glucuronate <=> UDP-D-galacturonate (R01385, EC 5.1.3.6). Catalysed by UDP-glucuronate 4-epimerase: HMPREF0351_11960.

GDP-Man biosynthesis, Fru-6P => GDP-Man (module M01000, partly present)
1. D-Fructose 6-phosphate <=> D-Mannose 6-phosphate. D-Mannose 6-phosphate <=> D-Fructose 6-phosphate (R00772, EC 5.3.1.8). Catalysed by mannose-6-phosphate isomerase: manA (HMPREF0351_12316), pmi (HMPREF0351_11941).
2. D-Mannose 6-phosphate <=> D-Mannose 1-phosphate. Reaction R01818. No gene is listed for this step.
3. D-Mannose 1-phosphate <=> GDP-mannose. GTP + D-Mannose 1-phosphate <=> Diphosphate + GDP-mannose (R00885, EC 2.7.7.13). Catalysed by mannose-1-phosphate guanylyltransferase: HMPREF0351_11943.

Further reactions
  UDP-glucose <=> UDP-alpha-D-galactose (R00291, EC 5.1.3.2). Catalysed by UDP-glucose 4-epimerase: galE3 (HMPREF0351_11702), galE (HMPREF0351_10923).
  D-Glucosamine 6-phosphate => D-Fructose 6-phosphate. D-Glucosamine 6-phosphate + H2O <=> D-Fructose 6-phosphate + Ammonia (R00765, EC 3.5.99.6). Catalysed by glucosamine-6-phosphate deaminase: nagB (HMPREF0351_12382).
  N-Acetyl-D-mannosamine 6-phosphate <=> N-Acetyl-D-glucosamine 6-phosphate. N-Acetyl-D-glucosamine 6-phosphate <=> N-Acetyl-D-mannosamine 6-phosphate (R02087, EC 5.1.3.9). Catalysed by N-acylglucosamine-6-phosphate 2-epimerase: nanE2 (HMPREF0351_13038), nanE (HMPREF0351_11464).
  N-Acetyl-D-glucosamine 6-phosphate => D-Glucosamine 6-phosphate. N-Acetyl-D-glucosamine 6-phosphate + H2O <=> D-Glucosamine 6-phosphate + Acetate (R02059, EC 3.5.1.25). Catalysed by N-acetylglucosamine-6-phosphate deacetylase: nagA (HMPREF0351_11179).
  N-Acetyl-D-glucosamine => N-Acetyl-D-glucosamine 6-phosphate. Protein N(pi)-phospho-L-histidine + N-Acetyl-D-glucosamine <=> Protein histidine + N-Acetyl-D-glucosamine 6-phosphate (R05199, EC 2.7.1.193). Catalysed by sugar PTS system EIIA component: ptsG2 (HMPREF0351_11013), crr (HMPREF0351_11798), HMPREF0351_13036; N-acetylglucosamine PTS system EIICBA or EIICB component: nagE (HMPREF0351_11011), nagE2 (HMPREF0351_12626).
  Chitobiose => N-Acetyl-D-glucosamine. Chitobiose + H2O <=> 2 N-Acetyl-D-glucosamine (R00022, EC 3.2.1.52). Catalysed by hexosaminidase: HMPREF0351_12990.
  N-Acetylmuramic acid 6-phosphate <=> N-Acetyl-D-glucosamine 6-phosphate. (R)-Lactate + N-Acetyl-D-glucosamine 6-phosphate <=> N-Acetylmuramic acid 6-phosphate + H2O (R08555, EC 4.2.1.126). Catalysed by N-acetylmuramic acid 6-phosphate etherase: murQ (HMPREF0351_10657).
  N-Acetylmuramate => N-Acetylmuramic acid 6-phosphate. N-Acetylmuramate + Protein N(pi)-phospho-L-histidine <=> N-Acetylmuramic acid 6-phosphate + Protein histidine (R08559, EC 2.7.1.192). Catalysed by sugar PTS system EIIA component: ptsG2, crr, HMPREF0351_13036.
  alpha-D-Glucose 6-phosphate <=> beta-D-Fructose 6-phosphate (R02740, EC 5.3.1.9). Catalysed by glucose-6-phosphate isomerase: pgi (HMPREF0351_11738).
  alpha-D-Glucose 6-phosphate <=> D-Fructose 6-phosphate (R13199, EC 5.3.1.9). Catalysed by glucose-6-phosphate isomerase: pgi.
  1,4-beta-D-Xylan => D-Xylose. D-Xylose + 1,4-beta-D-Xylan <=> 1,4-beta-D-Xylan + H2O (R01433, EC 3.2.1.37). Catalysed by xylan 1,4-beta-xylosidase: xynB (HMPREF0351_12476).
  Arabinan => L-Arabinose. Arabinan + H2O <=> Arabinan + L-Arabinose (R01762, EC 3.2.1.55). Catalysed by alpha-L-arabinofuranosidase: abfA2 (HMPREF0351_12343), abfA (HMPREF0351_12338).
  D-Mannose => D-Mannose 6-phosphate. Protein N(pi)-phospho-L-histidine + D-Mannose <=> Protein histidine + D-Mannose 6-phosphate (R02630, EC 2.7.1.191). Catalysed by mannose PTS system EIIA component: HMPREF0351_11792, HMPREF0351_11504, HMPREF0351_10703, HMPREF0351_12967; mannose PTS system EIIAB component: HMPREF0351_10769, manX (HMPREF0351_10770), HMPREF0351_11507, manX2 (HMPREF0351_11793); mannose PTS system EIIC component: manY2 (HMPREF0351_11795), HMPREF0351_10288, manM (HMPREF0351_10771), HMPREF0351_10705, HMPREF0351_12964; mannose PTS system EIID component: manZ2 (HMPREF0351_11794), HMPREF0351_10289, HMPREF0351_10772, HMPREF0351_10706, HMPREF0351_12963.
  GDP-L-fucose <=> GDP-4-dehydro-6-deoxy-D-mannose. GDP-L-fucose + NADP+ <=> GDP-4-dehydro-6-deoxy-D-mannose + NADPH + H+ (R05692, EC 1.1.1.271). Catalysed by GDP-L-fucose synthase: fcl (HMPREF0351_11944).
  D-Fructose => D-Fructose 6-phosphate. ATP + D-Fructose <=> ADP + D-Fructose 6-phosphate (R00760, EC 2.7.1.4). Catalysed by fructokinase: frk (HMPREF0351_11797), cscK3 (HMPREF0351_12497), cscK (HMPREF0351_10292), HMPREF0351_13042, cscK2 (HMPREF0351_10709).
  D-Glucose => alpha-D-Glucose 6-phosphate. Protein N(pi)-phospho-L-histidine + D-Glucose <=> Protein histidine + alpha-D-Glucose 6-phosphate (R02738, EC 2.7.1.199). Catalysed by sugar PTS system EIIA component: ptsG2, crr, HMPREF0351_13036; glucose PTS system EIICB or EIICBA component: HMPREF0351_13037.

Other genes on the map
  neuC (HMPREF0351_10917): UDP-N-acetylglucosamine 2-epimerase [K18429; EC 3.2.1.184]
  neuB (HMPREF0351_10916): N-acetylneuraminate synthase [K18430; EC 2.5.1.101]
  neuA (HMPREF0351_10922): N-acylneuraminate cytidylyltransferase [K18431; EC 2.7.7.82]
  gmd (HMPREF0351_11945): GDP-mannose 4,6-dehydratase [K01711; EC 4.2.1.47]

Modules complete in this genome
  UDP-Glc biosynthesis, Glc => UDP-Glc (M00549)
  UDP-Gal biosynthesis, Gal => UDP-Gal (M00554)
  UDP-GlcNAc biosynthesis, prokaryotes, Fru-6P => UDP-GlcNAc (M00909)
  UDP-MurNAc biosynthesis, Fru-6P => UDP-MurNAc (M00995)
  UDP-GlcA/GalA biosynthesis, UDP-Glc => UDP-GlcA => UDP-GalA (M00999)
